reference_database_900 (csiro/PLUM): Galactoglycerolipid metabolism
Organism: Pseudomonas aeruginosa PAO1
9 reactions.
The model file names no subsystems; reactions are grouped by the subsystem or pathway that their identifiers have in BiGG, VMH, KEGG or MetaCyc, so a group may be only a fragment of its pathway.

reaction | equation | compartment | EC | gene rule | PMID
GGGT_HDE_PALM_9_h: Galactolipid galactosyltransferase(16:1(9Z)/16:0) | 1,2-Diacyl-3-O-galactosyl-sn-glycerol(14:0/16:2(9Z,12Z)) + 1,2-Diacyl-3-O-galactosyl-sn-glycerol(16:1(9Z)/16:0) → 1,2-Diacyl-sn-glycerol(14:0/16:2(9Z,12Z)) + Digalactosyl-diacylglycerol(16:1(9Z)/16:0) | chloroplast | - | - | -
GGGT_OLE_HDE_5_c: Galactolipid galactosyltransferase(18:1(9Z)/16:1(9Z)) | 2 Monogalactosyldiacylglycerol (1-(9Z)-octadecenoyl,2-(9Z)-hexadecenoyl, 18:1(9Z)/16:1(9Z)) → Digalactosyldiacylglycerol (1-(9Z)-octadecenoyl,2-(9Z)-hexadecenoyl, 18:1(9Z)/16:1(9Z)) + 1,2-Diacyl-sn-glycerol (1-(9Z)-octadecenoyl,2-(9Z)-hexadecenoyl, 18:1(9Z)/16:1(9Z)) | cytosol | - | - | -
GGGT_EPA_HDTE_14_h: Galactolipid galactosyltransferase(20:5(5Z,8Z,11Z,14Z,17Z)/16:3(6Z,9Z,12Z)) | 1,2-Diacyl-3-O-galactosyl-sn-glycerol(16:1(9Z)/16:3(6Z,9Z,12Z)) + 1,2-Diacyl-3-O-galactosyl-sn-glycerol(20:5(5Z,8Z,11Z,14Z,17Z)/16:3(6Z,9Z,12Z)) → 1,2-Diacyl-sn-glycerol(16:1(9Z)/16:3(6Z,9Z,12Z)) + Digalactosyl-diacylglycerol(20:5(5Z,8Z,11Z,14Z,17Z)/16:3(6Z,9Z,12Z)) | chloroplast | - | - | -
PAPA_EPA_HDE_h: Phosphatidate phosphatase(20:5(5Z,8Z,11Z,14Z,17Z)/16:1(9Z)) chloroplast | 1-5,8,11,14,17-eicosapentaenoyl-2-9-hexadecenoyl-sn-glycerol-3-phosphate + H2O → 1,2-Diacyl-sn-glycerol(20:5(5Z,8Z,11Z,14Z,17Z)/16:1(9Z)) + Phosphate | chloroplast | - | - | -
MGDGH_STC_HDE_h: Galactolipid acylhydrolase (MGDG)(18:0/16:1(9Z)) | 1,2-Diacyl-3-O-galactosyl-sn-glycerol(18:0/16:1(9Z)) + 2 H2O → Galactosylglycerol C9H18O8 + Hexadecenoate (n-C16:1) + 2 H+ + Octadecanoate (n-C18:0) | chloroplast | - | - | -
GGGT_HDE_HDE_6_h: Galactolipid galactosyltransferase(16:1(9Z)/16:1(9Z)) | 1,2-Diacyl-3-beta-D-galactosyl-sn-glycerol (n-C16 1) + Monogalactosyldiacylglycerol (1-(9Z)-octadecenoyl,2-(9Z)-hexadecenoyl, 18:1(9Z)/16:1(9Z)) → 1,2-Diacyl-sn-glycerol (1-(9Z)-octadecenoyl,2-(9Z)-hexadecenoyl, 18:1(9Z)/16:1(9Z)) + Digalactosyl-diacylglycerol(n-C16 1) | chloroplast | - | - | -
MGDGD6DS_MYRS_HDTE_sn2_h: Delta-6` desaturase (14:0/16:3(6Z,9Z,12Z))(MGDG sn-2) | 2 Reduced ferredoxin + 2 H+ + 1,2-Diacyl-3-O-galactosyl-sn-glycerol(14:0/16:2(9Z,12Z)) + O2 → 1,2-Diacyl-3-O-galactosyl-sn-glycerol(14:0/16:3(6Z,9Z,12Z)) + 2 Oxidized ferredoxin + 2 H2O | chloroplast | - | - | -
GGGT_PALM_PALM_5_c: Galactolipid galactosyltransferase(16:0/16:0) | 1,2-Diacyl-3-beta-D-galactosyl-sn-glycerol (n-C16) + Monogalactosyldiacylglycerol (1-(9Z)-octadecenoyl,2-(9Z)-hexadecenoyl, 18:1(9Z)/16:1(9Z)) → 1,2-Diacyl-sn-glycerol (1-(9Z)-octadecenoyl,2-(9Z)-hexadecenoyl, 18:1(9Z)/16:1(9Z)) + Digalactosyl-diacylglycerol(n-C16) | cytosol | - | - | -
DGDGGH_PALM_PALM_c: Digalactosyl-diacylglycerol galactohydrolase (16:0/16:0) | Digalactosyl-diacylglycerol(n-C16) + H2O → D-Galactose + 1,2-Diacyl-3-beta-D-galactosyl-sn-glycerol (n-C16) | cytosol | - | - | -